De Novo Triacylglycerol Biosynthesis TG(14:0/20:1(11Z)/24:0) (SMP0088228, PW089247)

Organism: Rattus norvegicus
Category: Metabolic

Summary
A triglyceride (TG, triacylglycerol, TAG, or triacylglyceride) is an ester derived from glycerol and three fatty acids. Triglycerides are the main constituents of body fat in humans and other animals, as well as vegetable fat. They are also present in the blood to enable the bidirectional transference of adipose fat and blood glucose from the liver, and are a major component of human skin oils (Wikipedia). De novo biosynthesis of triglycerides is also known as the phosphatidic acid pathway, and it is mainly associated with the liver and adipose tissue. All membrane-localized enzymes are coloured dark green in the image. First, dihydroxyacetone phosphate (or glycerone phosphate) from glycolysis is used by the cytosolic enzyme glycerol-3-phosphate dehydrogenase [NAD(+)] to synthesize sn-glycerol 3-phosphate. Second, the mitochondrial outer membrane enzyme glycerol-3-phosphate acyltransferase esterifies an acyl-group to the sn-1 position of sn-glycerol 3-phosphate to form 1-acyl-sn-glycerol 3-phosphate (lysophosphatidic acid or LPA). The next three steps are localized to the endoplasmic reticulum membrane. The enzyme 1-acyl-sn-glycerol-3-phosphate acyltransferase converts LPA into phosphatidic acid (1,2-diacyl-sn-glycerol 3-phosphate) by esterifying an acyl-group to the sn-2 position of the glycerol backbone. Next, magnesium-dependent phosphatidate phosphatase catalyzes the conversion of phosphatidic acid into diacylglycerol. Last, the enzyme diacylglycerol O-acyltransferase synthesizes triacylglycerol from diacylglycerol and a fatty acyl-CoA.

Proteins
Glycerol-3-phosphate dehydrogenase [NAD(+)] (Gpd1l, D3ZAP9); Glycerol-3-phosphate acyltransferase 2, mitochondrial (Gpat2, D3ZI76); 1-acylglycerol-3-phosphate O-acyltransferase 1; Lipin 2; Diacylglycerol O-acyltransferase 1 (Dgat1, Q9ERM3)

Metabolites
Coenzyme A; DG(14:0/20:1(11Z)/0:0); Dihydroxyacetone phosphate; Glycerol 3-phosphate; Gondoyl-CoA; Hydrogen Ion; LPA(14:0/0:0); NAD; NADH; PA(14:0/20:1(11Z)); Phosphate; TG(14:0/20:1(11Z)/24:0); Tetracosanoyl-CoA; Tetradecanoyl-CoA; Water

Reactions and transport
1. NADH + Dihydroxyacetone phosphate + Hydrogen Ion => NAD + Glycerol 3-phosphate; catalysed by Glycerol-3-phosphate dehydrogenase [NAD(+)], cytoplasmic (Gpd1l)
2. Tetradecanoyl-CoA + Glycerol 3-phosphate => Coenzyme A + LPA(14:0/0:0); catalysed by Glycerol-3-phosphate acyltransferase 2, mitochondrial (Gpat2)
3. Transport: LPA(14:0/0:0) [Mitochondrial Outer Membrane] => LPA(14:0/0:0) [Endoplasmic Reticulum Membrane]
4. Gondoyl-CoA + LPA(14:0/0:0) => Coenzyme A + PA(14:0/20:1(11Z)); catalysed by 1-acylglycerol-3-phosphate O-acyltransferase 1
5. Water + PA(14:0/20:1(11Z)) => DG(14:0/20:1(11Z)/0:0) + Phosphate; catalysed by Lipin 2
6. Tetracosanoyl-CoA + DG(14:0/20:1(11Z)/0:0) => Coenzyme A + TG(14:0/20:1(11Z)/24:0); catalysed by Diacylglycerol O-acyltransferase (Dgat1)

Linked pathways
Glycolysis via Dihydroxyacetone phosphate